iCN718 strain model 470.3354: beta-Alanine metabolism
Organism: Acinetobacter baumannii strain 470.3354
5 reactions and 6 genes.

- Beta-Aminopropion aldehyde + H2O + NAD+ => Beta-Alanine + 2 H+ + NADH in the cytosol. Beta-Aminopropion aldehyde NAD+ oxidoreductase, encoded by ABAYE1028 or ABAYE1460 or ABAYE2837.
- Beta-Alanine + Pyruvate <=> L-Alanine + Malonate semialdehyde in the cytosol. B alanine pyruvate aminotransferase (EC 2.6.1.18), encoded by ABAYE1295.
- 2-Oxoglutarate + Beta-Alanine <=> L-Glutamate + All-trans-Octaprenyl diphosphate in the cytosol. ALAB, no gene assigned.
- L-Aspartate + H+ => Beta-Alanine + CO2 in the cytosol. Aspartate 1-decarboxylase (EC 4.1.1.11, 4.1.1.15), encoded by ABAYE2984.
- 1 3 Diaminopropane + O2 <=> 3 Aminopropanal + Hydrogen peroxide + Ammonium in the cytosol. CAO, encoded by tynA [ABAYE1710].

Genes: ABAYE1028, ABAYE1460, ABAYE2837, ABAYE1295, ABAYE2984, tynA